A KEGG organism pathway
Organism: Anaerocellum danielii (Prokaryotes > Bacteria > other Bacillota > Anaerocellum)
Genes are placed on KEGG's reference pathway by orthology. The organism may not use every step.

[Reaction sequence 1]
1. Acetyl-CoA <=> Acetyl phosphate. Acetyl-CoA + Orthophosphate <=> CoA + Acetyl phosphate (R00230, EC 2.3.1.8). Catalysed by phosphate acetyltransferase: pta (SOJ16_001459).
2. Acetyl phosphate <=> Acetate. ATP + Acetate <=> ADP + Acetyl phosphate (R00315, EC 2.7.2.1). Catalysed by acetate kinase: SOJ16_001458.

[Reaction sequence 2 (genes listed for only part of it)]
1. CO2 + D-Ribulose 1,5-bisphosphate <=> 3-Phospho-D-glycerate. Reaction R00024. No gene is listed for this step.
2. 3-Phospho-D-glycerate <=> 3-Phospho-D-glyceroyl phosphate. ATP + 3-Phospho-D-glycerate <=> ADP + 3-Phospho-D-glyceroyl phosphate (R01512, EC 2.7.2.3). Catalysed by phosphoglycerate kinase: tpiA (SOJ16_001363).
3. 3-Phospho-D-glyceroyl phosphate <=> D-Glyceraldehyde 3-phosphate. D-Glyceraldehyde 3-phosphate + Orthophosphate + NAD+ <=> 3-Phospho-D-glyceroyl phosphate + NADH + H+ (R01061, EC 1.2.1.12). Catalysed by glyceraldehyde 3-phosphate dehydrogenase (phosphorylating): gap (SOJ16_001364).
4. D-Glyceraldehyde 3-phosphate <=> Glycerone phosphate (R01015, EC 5.3.1.1). Catalysed by triosephosphate isomerase (TIM): tpiA.
5. D-Glyceraldehyde 3-phosphate + Glycerone phosphate <=> D-Fructose 1,6-bisphosphate. D-Fructose 1,6-bisphosphate <=> Glycerone phosphate + D-Glyceraldehyde 3-phosphate (R01068, EC 4.1.2.13). Catalysed by fructose-bisphosphate aldolase, class II: fba (SOJ16_000601), SOJ16_002183, SOJ16_002516.
6. D-Fructose 1,6-bisphosphate <=> D-Fructose 6-phosphate. Reaction R00762. No gene is listed for this step.
7. D-Fructose 6-phosphate + D-Glyceraldehyde 3-phosphate <=> D-Erythrose 4-phosphate + D-Xylulose 5-phosphate (R01067, EC 2.2.1.1). Catalysed by transketolase: SOJ16_002159, SOJ16_002160, SOJ16_002456.
8. D-Erythrose 4-phosphate + Glycerone phosphate <=> Sedoheptulose 1,7-bisphosphate. Sedoheptulose 1,7-bisphosphate <=> Glycerone phosphate + D-Erythrose 4-phosphate (R01829, EC 4.1.2.13). Catalysed by fructose-bisphosphate aldolase, class II: fba, SOJ16_002183, SOJ16_002516.
9. From the product of step 7: D-Erythrose 4-phosphate + D-Fructose 6-phosphate <=> Sedoheptulose 7-phosphate + D-Glyceraldehyde 3-phosphate. Sedoheptulose 7-phosphate + D-Glyceraldehyde 3-phosphate <=> D-Erythrose 4-phosphate + D-Fructose 6-phosphate (R08575, EC 2.2.1.2). Catalysed by transaldolase: fsa (SOJ16_001450).
10. From the product of step 8: Sedoheptulose 1,7-bisphosphate <=> Sedoheptulose 7-phosphate. Reaction R01845. No gene is listed for this step.
11. Sedoheptulose 7-phosphate + D-Glyceraldehyde 3-phosphate <=> D-Ribose 5-phosphate + D-Xylulose 5-phosphate (R01641, EC 2.2.1.1). Catalysed by transketolase: SOJ16_002159, SOJ16_002160, SOJ16_002456.
12. D-Ribose 5-phosphate <=> D-Ribulose 5-phosphate (R01056, EC 5.3.1.6). Catalysed by ribose 5-phosphate isomerase B: rpiB (SOJ16_000614).
13. From the product of step 11: D-Xylulose 5-phosphate <=> D-Ribulose 5-phosphate. Reaction R01529. No gene is listed for this step.
14. D-Ribulose 5-phosphate <=> D-Ribulose 1,5-bisphosphate. Reaction R01523. No gene is listed for this step.

[Reaction sequence 3 (genes listed for only part of it)]
1. beta-D-Glucose 6-phosphate <=> D-Glucono-1,5-lactone 6-phosphate. Reaction R02736 or R10907. No gene is listed for this step.
2. D-Glucono-1,5-lactone 6-phosphate <=> 6-Phospho-D-gluconate. Reaction R02035. No gene is listed for this step.
3. 6-Phospho-D-gluconate <=> D-Ribulose 5-phosphate. Reaction R01528 or R10221. No gene is listed for this step.
4. D-Ribulose 5-phosphate <=> D-Xylulose 5-phosphate. Reaction R01529. No gene is listed for this step.
5. From the product of step 3: D-Ribulose 5-phosphate <=> D-Ribose 5-phosphate. Reaction R01056 (rpiB), as in step 12 of reaction sequence 2.
6. D-Ribose 5-phosphate + D-Xylulose 5-phosphate <=> Sedoheptulose 7-phosphate + D-Glyceraldehyde 3-phosphate. Reaction R01641 (SOJ16_002159, SOJ16_002160, SOJ16_002456), as in step 11 of reaction sequence 2.
7. Sedoheptulose 7-phosphate + D-Glyceraldehyde 3-phosphate <=> D-Erythrose 4-phosphate + D-Fructose 6-phosphate. Reaction R08575 (fsa), as in step 9 of reaction sequence 2.
8. D-Erythrose 4-phosphate + D-Xylulose 5-phosphate <=> D-Fructose 6-phosphate + D-Glyceraldehyde 3-phosphate. Reaction R01067 (SOJ16_002159, SOJ16_002160, SOJ16_002456), as in step 7 of reaction sequence 2.
9. D-Fructose 6-phosphate <=> alpha-D-Glucose 6-phosphate. alpha-D-Glucose 6-phosphate <=> D-Fructose 6-phosphate (R13199, EC 5.3.1.9). Catalysed by glucose/mannose-6-phosphate isomerase: SOJ16_000599.
10. alpha-D-Glucose 6-phosphate <=> beta-D-Glucose 6-phosphate (R02739, EC 5.3.1.9). Catalysed by glucose/mannose-6-phosphate isomerase: SOJ16_000599.

[Reaction sequence 4 (genes listed for only part of it)]
1. D-Gluconic acid <=> 2-Dehydro-3-deoxy-D-gluconate. Reaction R01538. No gene is listed for this step.
2. 2-Dehydro-3-deoxy-D-gluconate <=> 2-Dehydro-3-deoxy-6-phospho-D-gluconate. ATP + 2-Dehydro-3-deoxy-D-gluconate <=> ADP + 2-Dehydro-3-deoxy-6-phospho-D-gluconate (R01541, EC 2.7.1.45). Catalysed by 2-dehydro-3-deoxygluconokinase: SOJ16_002511.
3. 2-Dehydro-3-deoxy-6-phospho-D-gluconate <=> D-Glyceraldehyde 3-phosphate + Pyruvate (R05605, EC 4.1.2.14). Catalysed by 2-dehydro-3-deoxyphosphogluconate aldolase / (4S)-4-hydroxy-2-oxoglutarate aldolase: SOJ16_002512.
4. D-Glyceraldehyde 3-phosphate <=> 3-Phospho-D-glyceroyl phosphate. Reaction R01061 (gap), as in step 3 of reaction sequence 2.
5. 3-Phospho-D-glyceroyl phosphate <=> 3-Phospho-D-glycerate. Reaction R01512 (tpiA), as in step 2 of reaction sequence 2.

[Further reactions]
Fumarate <=> (S)-Malate. (S)-Malate <=> Fumarate + H2O (R01082, EC 4.2.1.2). Catalysed by fumarate hydratase subunit beta: SOJ16_000462.
Acetyl-CoA <=> Pyruvate. 2 Reduced ferredoxin + Acetyl-CoA + CO2 + 2 H+ <=> 2 Oxidized ferredoxin + Pyruvate + CoA (R01196, EC 1.2.7.1, 1.2.7.11). Catalysed by pyruvate ferredoxin oxidoreductase alpha subunit: porA (SOJ16_000875), SOJ16_001691; pyruvate ferredoxin oxidoreductase beta subunit: SOJ16_000876; pyruvate ferredoxin oxidoreductase delta subunit: SOJ16_000874; pyruvate ferredoxin oxidoreductase gamma subunit: SOJ16_000873, SOJ16_001692; 2-oxoglutarate/2-oxoacid ferredoxin oxidoreductase subunit alpha: SOJ16_001048; 2-oxoglutarate/2-oxoacid ferredoxin oxidoreductase subunit beta: SOJ16_001049.
Pyruvate <=> Phosphoenolpyruvate. ATP + Pyruvate + Orthophosphate <=> AMP + Phosphoenolpyruvate + Diphosphate (R00206, EC 2.7.9.1). Catalysed by pyruvate, orthophosphate dikinase: ppdK (SOJ16_001366).
Succinyl-CoA <=> 2-Oxoglutarate. 2 Reduced ferredoxin + Succinyl-CoA + CO2 + 2 H+ <=> 2 Oxidized ferredoxin + 2-Oxoglutarate + CoA (R01197, EC 1.2.7.11, 1.2.7.3). Catalysed by 2-oxoglutarate/2-oxoacid ferredoxin oxidoreductase subunit alpha: SOJ16_001048; 2-oxoglutarate/2-oxoacid ferredoxin oxidoreductase subunit beta: SOJ16_001049; 2-oxoglutarate ferredoxin oxidoreductase subunit delta: SOJ16_001047; 2-oxoglutarate ferredoxin oxidoreductase subunit gamma: SOJ16_001050.
Isocitrate <=> cis-Aconitate. Isocitrate <=> cis-Aconitate + H2O (R01900, EC 4.2.1.3). Catalysed by aconitate hydratase A / 2-methylisocitrate dehydratase: SOJ16_000489.
cis-Aconitate <=> Citrate. Citrate <=> cis-Aconitate + H2O (R01325, EC 4.2.1.3). Catalysed by aconitate hydratase A / 2-methylisocitrate dehydratase: SOJ16_000489.
Oxaloacetate + Acetyl-CoA <=> Citrate. Citrate + CoA <=> Acetyl-CoA + H2O + Oxaloacetate (R00351, EC 2.3.3.3). Catalysed by citrate (Re)-synthase: SOJ16_000470, SOJ16_000485, SOJ16_002340.
2-Oxoglutarate <=> L-Glutamate. L-Glutamate + NADP+ + H2O <=> 2-Oxoglutarate + Ammonia + NADPH + H+ (R00248, EC 1.4.1.13). Catalysed by glutamate synthase (NADPH) small chain: gltA (SOJ16_000626).
Glycine <=> L-Serine. 5,10-Methylenetetrahydrofolate + Glycine + H2O <=> Tetrahydrofolate + L-Serine (R00945, EC 2.1.2.1). Catalysed by glycine hydroxymethyltransferase: glyA (SOJ16_001012).
Hydroxypyruvate <=> D-Glycerate. D-Glycerate + NAD+ <=> Hydroxypyruvate + NADH + H+ (R01388, EC 1.1.1.26). Catalysed by glyoxylate reductase: gyaR (SOJ16_002514).
D-Glycerate <=> 2-Phospho-D-glycerate. D-Glycerate + ATP <=> 2-Phospho-D-glycerate + ADP (R08572, EC 2.7.1.165). Catalysed by glycerate 2-kinase: SOJ16_002172.
2-Phospho-D-glycerate <=> Phosphoenolpyruvate. 2-Phospho-D-glycerate <=> Phosphoenolpyruvate + H2O (R00658, EC 4.2.1.11). Catalysed by enolase 1/2/3: eno (SOJ16_001361).
Phenylacetic acid <=> Phenylacetyl-CoA. ATP + Phenylacetic acid + CoA <=> AMP + Diphosphate + Phenylacetyl-CoA (R02539, EC 6.2.1.30). Catalysed by phenylacetate-CoA ligase: SOJ16_000975, SOJ16_001471, SOJ16_001474.
CO2 <=> Formylmethanofuran. Formylmethanofuran + 2 Oxidized ferredoxin + H2O <=> Methanofuran + 2 Reduced ferredoxin + CO2 + 2 H+ (R03015, EC 1.2.7.12). Catalysed by formylmethanofuran dehydrogenase subunit E: SOJ16_000275.
CO2 <=> CO. CO + H2O + 2 Oxidized ferredoxin <=> CO2 + 2 Reduced ferredoxin + 2 H+ (R07157, EC 1.2.7.4). Catalysed by anaerobic carbon-monoxide dehydrogenase iron sulfur subunit: SOJ16_000814, SOJ16_002493; anaerobic carbon-monoxide dehydrogenase catalytic subunit: cooS (SOJ16_002586).
Formate + Tetrahydrofolate <=> 10-Formyltetrahydrofolate. Tetrahydrofolate + Formate + ATP <=> ADP + Orthophosphate + 10-Formyltetrahydrofolate (R00943, EC 6.3.4.3). Catalysed by formate--tetrahydrofolate ligase: SOJ16_002327.
10-Formyltetrahydrofolate <=> 5,10-Methenyltetrahydrofolate. 5,10-Methenyltetrahydrofolate + H2O <=> 10-Formyltetrahydrofolate + H+ (R01655, EC 3.5.4.9). Catalysed by methylenetetrahydrofolate dehydrogenase (NADP+) / methenyltetrahydrofolate cyclohydrolase: folD (SOJ16_000945).
5,10-Methenyltetrahydrofolate <=> 5,10-Methylenetetrahydrofolate. 5,10-Methylenetetrahydrofolate + NADP+ <=> 5,10-Methenyltetrahydrofolate + NADPH (R01220, EC 1.5.1.5). Catalysed by methylenetetrahydrofolate dehydrogenase (NADP+) / methenyltetrahydrofolate cyclohydrolase: folD.
5,10-Methylenetetrahydrofolate <=> 5-Methyltetrahydrofolate. 5-Methyltetrahydrofolate + NAD+ <=> 5,10-Methylenetetrahydrofolate + NADH + H+ (R07168, EC 1.5.1.54). Catalysed by methionine synthase / methylenetetrahydrofolate reductase (NADH): SOJ16_000301.
Fumarate <=> Succinate. Fumarate + Coenzyme M + Coenzyme B <=> Succinate + Coenzyme M 7-mercaptoheptanoylthreonine-phosphate heterodisulfide (R10660, EC 1.3.4.1). Catalysed by fumarate reductase (CoM/CoB) subunit A: SOJ16_002198.
(2R)-O-Phospho-3-sulfolactate <=> (2R)-3-Sulfolactate. (2R)-O-Phospho-3-sulfolactate + H2O <=> (2R)-3-Sulfolactate + Orthophosphate (R05789, EC 3.1.3.71). Catalysed by 2-phosphosulfolactate phosphatase: SOJ16_000281.
D-Glyceraldehyde <=> D-Glycerate. D-Glyceraldehyde + H2O + Oxidized ferredoxin <=> D-Glycerate + H+ + Reduced ferredoxin (R08571, EC 1.2.7.5). Catalysed by aldehyde:ferredoxin oxidoreductase: SOJ16_000815.
L-Aspartate <=> 4-Phospho-L-aspartate. ATP + L-Aspartate <=> ADP + 4-Phospho-L-aspartate (R00480, EC 2.7.2.4). Catalysed by aspartate kinase: SOJ16_001960.
4-Phospho-L-aspartate <=> L-Aspartate 4-semialdehyde. L-Aspartate 4-semialdehyde + Orthophosphate + NADP+ <=> 4-Phospho-L-aspartate + NADPH + H+ (R02291, EC 1.2.1.11). Catalysed by aspartate-semialdehyde dehydrogenase: SOJ16_001082.
L-Ribulose 5-phosphate <=> D-Xylulose 5-phosphate (R05850, EC 5.1.3.4). Catalysed by L-ribulose-5-phosphate 4-epimerase: SOJ16_002341.
D-Galacturonate <=> D-Tagaturonate (R01983, EC 5.3.1.12). Catalysed by glucuronate isomerase: uxaC (SOJ16_001360).
D-Fructose 6-phosphate <=> D-Fructose 1,6-bisphosphate. ATP + D-Fructose 6-phosphate <=> ADP + D-Fructose 1,6-bisphosphate (R00756, EC 2.7.1.11). Catalysed by 6-phosphofructokinase 1: pfkA (SOJ16_001221); ATP-dependent phosphofructokinase / diphosphate-dependent phosphofructokinase: SOJ16_001822.
Sulfate <=> Adenylyl sulfate. ATP + Sulfate <=> Diphosphate + Adenylyl sulfate (R00529, EC 2.7.7.4). Catalysed by sulfate adenylyltransferase subunit 1: SOJ16_001144; sulfate adenylyltransferase subunit 2: cysD (SOJ16_001143).
Sulfite <=> Hydrogen sulfide. Hydrogen sulfide + 3 NADP+ + 3 H2O <=> Sulfite + 3 NADPH + 3 H+ (R00858, EC 1.8.1.2). Catalysed by anaerobic sulfite reductase subunit A: asrA (SOJ16_001146); anaerobic sulfite reductase subunit B: asrB (SOJ16_001147).
Adenylyl sulfate <=> Sulfite. AMP + Sulfite + FAD <=> Adenylyl sulfate + FADH2 (R08553, EC 1.8.99.2). Catalysed by adenylylsulfate reductase, subunit A: SOJ16_001141; adenylylsulfate reductase, subunit B: SOJ16_001142.
(Z)-But-2-ene-1,2,3-tricarboxylate <=> (2S,3R)-3-Hydroxybutane-1,2,3-tricarboxylate. (2S,3R)-3-Hydroxybutane-1,2,3-tricarboxylate <=> (Z)-But-2-ene-1,2,3-tricarboxylate + H2O (R04425, EC 4.2.1.99). Catalysed by aconitate hydratase A / 2-methylisocitrate dehydratase: SOJ16_000489.
Acetylene <=> Ethylene. Acetylene + Reduced ferredoxin + 2 H+ + ATP + H2O <=> Ethylene + Oxidized ferredoxin + ADP + Orthophosphate (R05496, EC 1.18.6.1). Catalysed by nitrogenase molybdenum-iron protein alpha chain: SOJ16_000478; nitrogenase iron protein NifH: nifH (SOJ16_000475).
Glycolate <=> Glyoxylate. Glycolate + NAD+ <=> Glyoxylate + NADH + H+ (R00717, EC 1.1.1.26). Catalysed by glyoxylate reductase: gyaR.
Pyruvate <=> Phosphoenolpyruvate. ATP + Pyruvate <=> ADP + Phosphoenolpyruvate (R00200, EC 2.7.1.40). Catalysed by pyruvate kinase: pyk (SOJ16_001222).
Pyruvate <=> Acetyl-CoA. Pyruvate + CoA + NAD+ <=> Acetyl-CoA + CO2 + NADH + H+ (R00209, EC 1.2.1.104). Catalysed by dihydrolipoyl dehydrogenase: SOJ16_000691; pyruvate dehydrogenase E2 component (dihydrolipoyllysine-residue acetyltransferase): SOJ16_000689.
Oxaloacetate <=> Phosphoenolpyruvate. GTP + Oxaloacetate <=> GDP + Phosphoenolpyruvate + CO2 (R00431, EC 4.1.1.32). Catalysed by phosphoenolpyruvate carboxykinase (GTP): SOJ16_000339.
Oxaloacetate <=> Phosphoenolpyruvate. ITP + Oxaloacetate <=> IDP + Phosphoenolpyruvate + CO2 (R00726, EC 4.1.1.32). Catalysed by phosphoenolpyruvate carboxykinase (GTP): SOJ16_000339.
L-Glutamate <=> L-Glutamine. 2 L-Glutamate + NADP+ <=> L-Glutamine + 2-Oxoglutarate + NADPH + H+ (R00114, EC 1.4.1.13). Catalysed by glutamate synthase (NADPH) small chain: gltA.
2-Oxoglutarate <=> Succinyl-CoA. 2-Oxoglutarate + CoA + NAD+ <=> Succinyl-CoA + CO2 + NADH + H+ (R08549, EC 1.2.1.105). Catalysed by dihydrolipoyl dehydrogenase: SOJ16_000691.
L-Glutamate <=> L-Glutamyl-tRNA(Glu). tRNA(Glu) + L-Glutamate + ATP <=> L-Glutamyl-tRNA(Glu) + Diphosphate + AMP (R05578, EC 6.1.1.17). Catalysed by glutamyl-tRNA synthetase: gltX (SOJ16_000922).
L-Glutamyl-tRNA(Glu) <=> (S)-4-Amino-5-oxopentanoate. L-Glutamyl-tRNA(Glu) + NADPH + H+ <=> (S)-4-Amino-5-oxopentanoate + tRNA(Glu) + NADP+ (R04109, EC 1.2.1.70). Catalysed by glutamyl-tRNA reductase: hemA (SOJ16_001153).
(S)-4-Amino-5-oxopentanoate <=> 5-Aminolevulinate. 5-Aminolevulinate <=> (S)-4-Amino-5-oxopentanoate (R02272, EC 5.4.3.8). Catalysed by glutamate-1-semialdehyde 2,1-aminomutase: hemL (SOJ16_001158).
5-Aminolevulinate <=> Porphobilinogen. 2 5-Aminolevulinate <=> Porphobilinogen + 2 H2O (R00036, EC 4.2.1.24). Catalysed by porphobilinogen synthase: hemB (SOJ16_001157).
Porphobilinogen <=> Hydroxymethylbilane. 4 Porphobilinogen + H2O <=> Hydroxymethylbilane + 4 Ammonia (R00084, EC 2.5.1.61). Catalysed by hydroxymethylbilane synthase: hemC (SOJ16_001155).
Hydroxymethylbilane <=> Uroporphyrinogen III. Hydroxymethylbilane <=> Uroporphyrinogen III + H2O (R03165, EC 4.2.1.75). Catalysed by uroporphyrinogen III methyltransferase / synthase: cobA (SOJ16_001156).
Uroporphyrinogen III <=> Precorrin 2. 2 S-Adenosyl-L-methionine + Uroporphyrinogen III <=> 2 S-Adenosyl-L-homocysteine + Precorrin 2 (R03194, EC 2.1.1.107). Catalysed by uroporphyrinogen III methyltransferase / synthase: cobA.
Isocitrate <=> 2-Oxoglutarate. Isocitrate + NAD+ <=> 2-Oxoglutarate + CO2 + NADH + H+ (R00709, EC 1.1.1.41). Catalysed by isocitrate dehydrogenase (NAD+): SOJ16_000490.
3-Phospho-D-glycerate <=> 3-Phosphonooxypyruvate. 3-Phospho-D-glycerate + NAD+ <=> 3-Phosphonooxypyruvate + NADH + H+ (R01513, EC 1.1.1.95). Catalysed by D-3-phosphoglycerate dehydrogenase / 2-oxoglutarate reductase: serA (SOJ16_002240).
Glycerone phosphate <=> Methylglyoxal. Glycerone phosphate <=> Methylglyoxal + Orthophosphate (R01016, EC 4.2.3.3). Catalysed by methylglyoxal synthase: mgsA (SOJ16_001266).
D-Fructose 6-phosphate <=> D-Fructose 1,6-bisphosphate. Diphosphate + D-Fructose 6-phosphate <=> Orthophosphate + D-Fructose 1,6-bisphosphate (R00764, EC 2.7.1.90). Catalysed by ATP-dependent phosphofructokinase / diphosphate-dependent phosphofructokinase: SOJ16_001822.
D-Ribose 5-phosphate <=> 5-Phospho-alpha-D-ribose 1-diphosphate. ATP + D-Ribose 5-phosphate <=> AMP + 5-Phospho-alpha-D-ribose 1-diphosphate (R01049, EC 2.7.6.1). Catalysed by ribose-phosphate pyrophosphokinase: SOJ16_000618.
Glutaconyl-1-CoA <=> Crotonoyl-CoA. Glutaconyl-1-CoA <=> Crotonoyl-CoA + CO2 (R03028, EC 1.3.8.6, 7.2.4.5). Catalysed by glutaconyl-CoA/methylmalonyl-CoA decarboxylase subunit gamma: SOJ16_001275, SOJ16_002432; glutaconyl-CoA/methylmalonyl-CoA decarboxylase subunit delta: SOJ16_002433.
L-Serine <=> O-Acetyl-L-serine. L-Serine + Acetyl-CoA <=> O-Acetyl-L-serine + CoA (R00586, EC 2.3.1.30). Catalysed by serine O-acetyltransferase: epsC (SOJ16_002362).
Hydrogen sulfide + O-Acetyl-L-serine <=> Acetate + L-Cysteine. O-Acetyl-L-serine + Hydrogen sulfide <=> L-Cysteine + Acetate (R00897, EC 2.5.1.47). Catalysed by cysteine synthase: cysK (SOJ16_001113), cysK (SOJ16_001582).
L-Serine <=> 5,10-Methylenetetrahydromethanopterin. L-Serine + 5,6,7,8-Tetrahydromethanopterin <=> 5,10-Methylenetetrahydromethanopterin + Glycine + H2O (R09099, EC 2.1.2.1). Catalysed by glycine hydroxymethyltransferase: glyA.
2-Phospho-D-glycerate <=> 3-Phospho-D-glycerate (R01518, EC 5.4.2.12). Catalysed by 2,3-bisphosphoglycerate-independent phosphoglycerate mutase: gpmI (SOJ16_001362).
alpha-D-Glucose 6-phosphate <=> beta-D-Fructose 6-phosphate (R02740, EC 5.3.1.9). Catalysed by glucose/mannose-6-phosphate isomerase: SOJ16_000599.
Formylmethanofuran <=> Formate. Formylmethanofuran + H2O <=> Formate + Methanofuran (R08060, EC 1.2.7.12). Catalysed by formylmethanofuran dehydrogenase subunit E: SOJ16_000275.
Coenzyme F420 <=> Coenzyme F420-3. ATP + Coenzyme F420 + L-Glutamate <=> ADP + Coenzyme F420-3 + Orthophosphate (R09401, EC 6.3.2.32). Catalysed by gamma-F420-2:alpha-L-glutamate ligase: SOJ16_001452.
2-Dehydro-3-deoxy-D-gluconate <=> (4S)-4,6-Dihydroxy-2,5-dioxohexanoate. 2-Dehydro-3-deoxy-D-gluconate + NAD+ <=> (4S)-4,6-Dihydroxy-2,5-dioxohexanoate + NADH + H+ (R01542, EC 1.1.1.127). Catalysed by 2-dehydro-3-deoxy-D-gluconate 5-dehydrogenase: kduD (SOJ16_002509).
L-Aspartate 4-semialdehyde <=> (2S,4S)-4-Hydroxy-2,3,4,5-tetrahydrodipicolinate. L-Aspartate 4-semialdehyde + Pyruvate <=> (2S,4S)-4-Hydroxy-2,3,4,5-tetrahydrodipicolinate + H2O (R10147, EC 4.3.3.7). Catalysed by 4-hydroxy-tetrahydrodipicolinate synthase: dapA (SOJ16_001081).
Ammonia <=> L-Glutamine. ATP + L-Glutamate + Ammonia <=> ADP + Orthophosphate + L-Glutamine (R00253, EC 6.3.1.2). Catalysed by glutamine synthetase: glnA (SOJ16_000625).
3'-Phosphoadenylyl sulfate <=> Adenylyl sulfate. 3'-Phosphoadenylyl sulfate + H2O <=> Adenylyl sulfate + Orthophosphate (R00508, EC 3.1.3.7). Catalysed by bifunctional oligoribonuclease and PAP phosphatase NrnA: SOJ16_001005.
Hydrogen sulfide <=> Sulfite. Sulfite + 3 NADH + 3 H+ <=> Hydrogen sulfide + 3 NAD+ + 3 H2O (R10146). Catalysed by anaerobic sulfite reductase subunit A: asrA; anaerobic sulfite reductase subunit B: asrB.
Nitrogen <=> Ammonia. 16 ATP + Nitrogen + 8 Reduced ferredoxin + 8 H+ + 16 H2O <=> 16 Orthophosphate + 16 ADP + 8 Oxidized ferredoxin + 2 Ammonia + Hydrogen (R05185, EC 1.18.6.1). Catalysed by nitrogenase molybdenum-iron protein alpha chain: SOJ16_000478; nitrogenase iron protein NifH: nifH.
D-Glucose 1-phosphate <=> UDP-glucose. UTP + D-Glucose 1-phosphate <=> Diphosphate + UDP-glucose (R00289, EC 2.7.7.9). Catalysed by UTP--glucose-1-phosphate uridylyltransferase: galU (SOJ16_001099).
O-Phospho-L-serine <=> L-Serine. O-Phospho-L-serine + H2O <=> L-Serine + Orthophosphate (R00582, EC 3.1.3.3). Catalysed by phosphoserine phosphatase: SOJ16_001279.
D-Fructose 1-phosphate <=> Glycerone phosphate. D-Fructose 1-phosphate <=> Glycerone phosphate + D-Glyceraldehyde (R02568, EC 4.1.2.13). Catalysed by fructose-bisphosphate aldolase, class II: fba, SOJ16_002183, SOJ16_002516.
beta-D-Glucose <=> beta-D-Glucose 6-phosphate. ATP + beta-D-Glucose <=> ADP + beta-D-Glucose 6-phosphate (R01600, EC 2.7.1.2). Catalysed by glucokinase: SOJ16_000521.
alpha-D-Glucose <=> alpha-D-Glucose 6-phosphate. ATP + alpha-D-Glucose <=> ADP + alpha-D-Glucose 6-phosphate (R01786, EC 2.7.1.2). Catalysed by glucokinase: SOJ16_000521.
D-Glucuronate <=> D-Fructuronate (R01482, EC 5.3.1.12). Catalysed by glucuronate isomerase: uxaC.
L-Homoserine <=> O-Phospho-L-homoserine. ATP + L-Homoserine <=> ADP + O-Phospho-L-homoserine (R01771, EC 2.7.1.39). Catalysed by homoserine kinase: thrB (SOJ16_001959).
O-Phospho-L-homoserine <=> L-Threonine. O-Phospho-L-homoserine + H2O <=> L-Threonine + Orthophosphate (R01466, EC 4.2.3.1). Catalysed by threonine synthase: thrC (SOJ16_000637).
L-Homoserine <=> L-Aspartate 4-semialdehyde. L-Homoserine + NAD+ <=> L-Aspartate 4-semialdehyde + NADH + H+ (R01773, EC 1.1.1.3). Catalysed by homoserine dehydrogenase: SOJ16_001958.
L-Homoserine <=> L-Aspartate 4-semialdehyde. L-Homoserine + NADP+ <=> L-Aspartate 4-semialdehyde + NADPH + H+ (R01775, EC 1.1.1.3). Catalysed by homoserine dehydrogenase: SOJ16_001958.
L-Homoserine <=> O-Succinyl-L-homoserine. Succinyl-CoA + L-Homoserine <=> CoA + O-Succinyl-L-homoserine (R01777, EC 2.3.1.46). Catalysed by homoserine O-acetyltransferase/O-succinyltransferase: SOJ16_001073.
Pectin <=> Pectate. Pectin + n H2O <=> n Methanol + Pectate (R02362, EC 3.1.1.11). Catalysed by pectinesterase: SOJ16_002519.
Digalacturonate <=> D-Galacturonate. Digalacturonate + H2O <=> 2 D-Galacturonate (R07413, EC 3.2.1.67). Catalysed by galacturan 1,4-alpha-galacturonidase: SOJ16_002123.
L-Rhamnose <=> L-Rhamnulose (R02437, EC 5.3.1.14). Catalysed by L-rhamnose isomerase: SOJ16_000695.
L-Rhamnulose <=> L-Rhamnulose 1-phosphate. ATP + L-Rhamnulose <=> ADP + L-Rhamnulose 1-phosphate (R03014, EC 2.7.1.5). Catalysed by rhamnulokinase: SOJ16_000835.
(S)-Lactate <=> Pyruvate. (S)-Lactate + NAD+ <=> Pyruvate + NADH + H+ (R00703, EC 1.1.1.27). Catalysed by L-lactate dehydrogenase: SOJ16_001911.
D-Mannonate <=> D-Fructuronate. D-Mannonate + NAD+ <=> D-Fructuronate + NADH + H+ (R02454, EC 1.1.1.57). Catalysed by fructuronate reductase: SOJ16_000850.
N-Succinyl-LL-2,6-diaminoheptanedioate <=> LL-2,6-Diaminoheptanedioate. N-Succinyl-LL-2,6-diaminoheptanedioate + H2O <=> Succinate + LL-2,6-Diaminoheptanedioate (R02734, EC 3.5.1.18). Catalysed by succinyl-diaminopimelate desuccinylase: pepV (SOJ16_000370).
LL-2,6-Diaminoheptanedioate <=> meso-2,6-Diaminoheptanedioate (R02735, EC 5.1.1.7). Catalysed by diaminopimelate epimerase: dapF (SOJ16_002231).
meso-2,6-Diaminoheptanedioate <=> L-Lysine. meso-2,6-Diaminoheptanedioate <=> L-Lysine + CO2 (R00451, EC 4.1.1.20). Catalysed by diaminopimelate decarboxylase: lysA (SOJ16_000783).
L-Fucose <=> L-Fuculose (R03163, EC 5.3.1.25, 5.3.1.3). Catalysed by L-fucose/D-arabinose isomerase: SOJ16_002174.
L-Fuculose 1-phosphate <=> (S)-Lactaldehyde + Glycerone phosphate. L-Fuculose 1-phosphate <=> Glycerone phosphate + (S)-Lactaldehyde (R02262, EC 4.1.2.17). Catalysed by L-fuculose-phosphate aldolase: SOJ16_000679, SOJ16_002562.
D-Fructose <=> D-Fructose 1-phosphate. Protein N(pi)-phospho-L-histidine + D-Fructose <=> Protein histidine + D-Fructose 1-phosphate (R03232, EC 2.7.1.202). Catalysed by fructose PTS system EIIBC or EIIC component: SOJ16_000149.
D-Allose 6-phosphate <=> D-Allulose 6-phosphate (R09030, EC 5.3.1.6). Catalysed by ribose 5-phosphate isomerase B: rpiB.
2,3,4,5-Tetrahydrodipicolinate <=> (2S,4S)-4-Hydroxy-2,3,4,5-tetrahydrodipicolinate. 2,3,4,5-Tetrahydrodipicolinate + NAD+ + H2O <=> (2S,4S)-4-Hydroxy-2,3,4,5-tetrahydrodipicolinate + NADH + H+ (R04198, EC 1.17.1.8). Catalysed by 4-hydroxy-tetrahydrodipicolinate reductase: dapB (SOJ16_001080).
2,3,4,5-Tetrahydrodipicolinate <=> (2S,4S)-4-Hydroxy-2,3,4,5-tetrahydrodipicolinate. 2,3,4,5-Tetrahydrodipicolinate + NADP+ + H2O <=> (2S,4S)-4-Hydroxy-2,3,4,5-tetrahydrodipicolinate + NADPH + H+ (R04199, EC 1.17.1.8). Catalysed by 4-hydroxy-tetrahydrodipicolinate reductase: dapB.
N-Succinyl-LL-2,6-diaminoheptanedioate <=> N-Succinyl-2-L-amino-6-oxoheptanedioate. N-Succinyl-LL-2,6-diaminoheptanedioate + 2-Oxoglutarate <=> N-Succinyl-2-L-amino-6-oxoheptanedioate + L-Glutamate (R04475, EC 2.6.1.17). Catalysed by acetylornithine/N-succinyldiaminopimelate aminotransferase: SOJ16_001835.
D-Mannonate <=> 2-Dehydro-3-deoxy-D-gluconate. D-Mannonate <=> 2-Dehydro-3-deoxy-D-gluconate + H2O (R05606, EC 4.2.1.8). Catalysed by mannonate dehydratase: uxuA (SOJ16_000851).
2,4-Diamino-6-nitrotoluene <=> 2,4-Diamino-6-hydroxylaminotoluene (R08034, EC 1.2.7.1, 1.2.7.4). Catalysed by pyruvate ferredoxin oxidoreductase alpha subunit: porA, SOJ16_001691; pyruvate ferredoxin oxidoreductase beta subunit: SOJ16_000876; pyruvate ferredoxin oxidoreductase delta subunit: SOJ16_000874; pyruvate ferredoxin oxidoreductase gamma subunit: SOJ16_000873, SOJ16_001692; anaerobic carbon-monoxide dehydrogenase iron sulfur subunit: SOJ16_000814, SOJ16_002493; anaerobic carbon-monoxide dehydrogenase catalytic subunit: cooS.

[Other genes on the map]
kduI (SOJ16_002510): 5-dehydro-4-deoxy-D-glucuronate isomerase [K01815; EC 5.3.1.17]

Name of this pathway: Microbial metabolism in diverse environments - Anaerocellum danielii
KEGG pathway cdan01120
Class: Pathway map

[Modules complete in this genome]
Phosphate acetyltransferase-acetate kinase pathway, acetyl-CoA => acetate (M00579)

[Related pathways]
Glycolysis / Gluconeogenesis; Citrate cycle (TCA cycle); Pentose phosphate pathway; Fructose and mannose metabolism; Ascorbate and aldarate metabolism; Purine metabolism; Glycine, serine and threonine metabolism; Lysine biosynthesis; Tyrosine metabolism; Phenylalanine metabolism; Pyruvate metabolism; Chloroalkane and chloroalkene degradation; Naphthalene degradation; Glyoxylate and dicarboxylate metabolism; Nitrotoluene degradation; Methane metabolism; Carbon fixation by Calvin cycle; Other carbon fixation pathways; Vitamin B6 metabolism; Nicotinate and nicotinamide metabolism; Nitrogen metabolism; Sulfur metabolism
